Path2Models BMID000000142510: Amino sugar and nucleotide sugar metabolism
Organism: Simiduia agarivorans (strain DSM 21679 / JCM 13881 / BCRC 17597 / SA1)
31 reactions and 37 genes.
The model assigns no subsystems; reactions are grouped by the KEGG pathway of their KEGG reaction, so a group may be only a fragment of its pathway. Arrows are two-way because the pipeline did not curate directions.

1. GDP-L-fucose:NADP+ 4-oxidoreductase (3,5-epimerizing) (MNXR2597_i), EC 1.1.1.271
   H(+) + GDP-4-dehydro-6-deoxy-alpha-D-mannose(2-) + NADPH <=> GDP-beta-L-fucose(2-) + NADP(+)  (intracellular)
   Genes: M5M_02670
   KEGG R05692

2. UDP-N-acetylmuramate:NADP+ oxidoreductase (MNXR55988_i), EC 1.1.1.158
   H(+) + UDP-N-acetyl-3-O-(1-carboxylatovinyl)-alpha-D-glucosamine + NADPH <=> NADP(+) + UDP-N-acetyl-alpha-D-muramate  (intracellular)
   Genes: M5M_01460
   KEGG R03192

3. UDP-N-acetylmuramate:NADP+ oxidoreductase (MNXR56251_i), EC 1.1.1.158
   H(+) + NADH(2-) + UDP-N-acetyl-3-O-(1-carboxylatovinyl)-alpha-D-glucosamine <=> UDP-N-acetyl-alpha-D-muramate + NAD(+)  (intracellular)
   Genes: M5M_01460
   KEGG R03191

4. UDP-glucose:NAD+ 6-oxidoreductase (MNXR24865_i), EC 1.1.1.22
   H2O + UDP-D-glucose(2-) + 2 NAD(+) <=> 3 H(+) + 2 NADH(2-) + UDP-alpha-D-glucuronate(3-)  (intracellular)
   Genes: M5M_02695 or M5M_10120
   KEGG R00286

5. R06894 (MNXR60312_i), EC 1.1.1.-
   H2O + 2 NAD(+) + UDP-N-acetyl-alpha-D-galactosamine <=> 2 H(+) + H(+) + 2 NADH(2-) + UDP-N-2-acetamido-2-deoxy-alpha-D-glucuronate  (intracellular)
   Genes: M5M_08915
   KEGG R06894

6. UDP-glucuronate 4-epimerase (MNXR5459_i), EC 5.1.3.6
   UDP-alpha-D-galacturonate <=> UDP-alpha-D-glucuronate(3-)  (intracellular)
   Genes: M5M_08920
   KEGG R01385

7. GDP-mannose 4,6-hydro-lyase (GDP-4-dehydro-6-deoxy-D-mannose-forming) (MNXR2783_i), EC 4.2.1.47
   H2O + GDP-4-dehydro-6-deoxy-alpha-D-mannose(2-) <=> GDP-alpha-D-mannose  (intracellular)
   Genes: M5M_02665
   KEGG R00888

8. GTP:alpha-D-mannose-1-phosphate guanylyltransferase (MNXR3412_i), EC 2.7.7.13
   H(+) + GTP + alpha-D-mannose 1-phosphate(2-) <=> diphosphate(3-) + GDP-alpha-D-mannose  (intracellular)
   Genes: M5M_02680
   KEGG R00885

9. GDP:D-mannose-1-phosphate guanylyltransferase (MNXR55693_i), EC 2.7.7.22
   H(+) + GDP-alpha-D-mannose + phosphate <=> H(+) + GDP(2-) + alpha-D-mannose 1-phosphate(2-)  (intracellular)
   Genes: M5M_02680
   KEGG R00883

10. D-mannose 6-phosphate 1,6-phosphomutase (MNXR4351_i), EC 5.4.2.8
   alpha-D-mannose 1-phosphate(2-) <=> D-mannopyranose 6-phosphate(2-)  (intracellular)
   Genes: M5M_12800
   KEGG R01818

11. D-mannose-6-phosphate aldose-ketose-isomerase (MNXR35641_i), EC 5.3.1.8
   beta-D-fructofuranose 6-phosphate(2-) <=> D-mannopyranose 6-phosphate(2-)  (intracellular)
   Genes: M5M_16765
   KEGG R00772, R01819

12. UTP:alpha-D-glucose-1-phosphate uridylyltransferase (MNXR37123_i), EC 2.7.7.9
   H(+) + diphosphate(3-) + UDP-D-glucose(2-) <=> H(+) + UTP (3-) + alpha-D-glucose 1-phosphate(2-)  (intracellular)
   Genes: M5M_02540
   KEGG R00289

13. alpha-D-Glucose 1-phosphate 1,6-phosphomutase (MNXR34277_i), EC 5.4.2.10, 5.4.2.2, 5.4.2.5, 5.4.2.6, 5.4.2.8
   alpha-D-glucose 6-phosphate(2-) <=> alpha-D-glucose 1-phosphate(2-)  (intracellular)
   Genes: M5M_12800
   KEGG R00959

14. UTP:N-acetyl-alpha-D-glucosamine-1-phosphate uridylyltransferase (MNXR5200_i), EC 2.7.7.23
   H(+) + diphosphate(3-) + UDP-N-acetyl-alpha-D-glucosamine(2-) <=> H(+) + UTP (3-) + N-acetyl-alpha-D-glucosamine 1-phosphate(2-)  (intracellular)
   Genes: M5M_12550
   KEGG R00416

15. Acetyl-CoA:D-glucosamine-1-phosphate N-acetyltransferase (MNXR2417_i), EC 2.3.1.157
   H(+) + CoA + N-acetyl-alpha-D-glucosamine 1-phosphate(2-) <=> acetyl-CoA(4-) + alpha-D-glucosamine 1-phosphate(1-)  (intracellular)
   Genes: M5M_12550
   KEGG R05332

16. acetyl-CoA:D-glucosamine-6-phosphate N-acetyltransferase (MNXR375_i), EC 2.3.1.4
   H(+) + CoA + N-acetyl-D-glucosamine 6-phosphate <=> acetyl-CoA(4-) + 2-ammonio-2-deoxy-D-glucopyranose 6-phosphate(1-)  (intracellular)
   Genes: M5M_19430
   KEGG R02058

17. L-glutamine:D-fructose-6-phosphate isomerase (deaminating) (MNXR37162_i), EC 2.6.1.16
   L-glutamine zwitterion + beta-D-fructofuranose 6-phosphate(2-) <=> 2-ammonio-2-deoxy-D-glucopyranose 6-phosphate(1-) + L-glutamate  (intracellular)
   Genes: M5M_12555 or M5M_19435
   KEGG R00768

18. N-Acetyl-D-glucosamine-6-phosphate amidohydrolase (MNXR542_i), EC 3.5.1.25
   H2O + N-acetyl-D-glucosamine 6-phosphate <=> acetate + 2-ammonio-2-deoxy-D-glucopyranose 6-phosphate(1-)  (intracellular)
   Genes: M5M_19430
   KEGG R02059

19. D-Glucosamine 1-phosphate 1,6-phosphomutase (MNXR4183_i), EC 5.4.2.10, 5.4.2.2
   alpha-D-glucosamine 1-phosphate(1-) <=> 2-ammonio-2-deoxy-D-glucopyranose 6-phosphate(1-)  (intracellular)
   Genes: M5M_07370
   KEGG R02060

20. D-glucosamine-6-phosphate aminohydrolase (ketol isomerizing) (MNXR37125_i), EC 3.5.99.6
   H2O + 2-ammonio-2-deoxy-D-glucopyranose 6-phosphate(1-) <=> NH4(+) + beta-D-fructofuranose 6-phosphate(2-)  (intracellular)
   Genes: M5M_12555 or M5M_19435
   KEGG R00765

21. alpha-D-Glucose 6-phosphate ketol-isomerase (MNXR35757_i), EC 5.3.1.9
   beta-D-fructofuranose 6-phosphate(2-) <=> alpha-D-glucose 6-phosphate(2-)  (intracellular)
   Genes: M5M_12010 or M5M_16620 or M5M_16805 or M5M_19445
   KEGG R02740

22. ATP:alpha-D-glucose 6-phosphotransferase (MNXR14890_i), EC 2.7.1.1, 2.7.1.2
   H(+) + alpha-D-glucose 6-phosphate(2-) + ADP <=> ATP + alpha-D-glucose  (intracellular)
   Genes: M5M_16605 or M5M_19490
   KEGG R01786

23. Polyphosphate:D-glucose 6-phosphotransferase (MNXR14977_i), EC 2.7.1.63
   an oligophosphate + alpha-D-glucose <=> an oligophosphate + alpha-D-glucose 6-phosphate(2-)  (intracellular)
   Genes: M5M_16605 or M5M_19490
   KEGG R02189

24. ATP:D-fructose 6-phosphotransferase (MNXR35952_i), EC 2.7.1.1, 2.7.1.4
   H(+) + ADP + beta-D-fructofuranose 6-phosphate(2-) <=> beta-D-fructofuranose + ATP  (intracellular)
   Genes: M5M_16525 or M5M_16810
   KEGG R00760, R00867

25. UDP-glucose 4-epimerase (MNXR55998_i), EC 5.1.3.2
   UDP-D-glucose(2-) <=> UDP-alpha-D-galactose  (intracellular)
   Genes: M5M_06230 or M5M_15525
   KEGG R00291

26. Phosphoenolpyruvate:UDP-N-acetyl-D-glucosamine 1-carboxyvinyl-transferase (MNXR55980_i), EC 2.5.1.7
   UDP-N-acetyl-alpha-D-glucosamine(2-) + phosphoenolpyruvate <=> UDP-N-acetyl-3-O-(1-carboxylatovinyl)-alpha-D-glucosamine + phosphate  (intracellular)
   Genes: M5M_17595
   KEGG R00660

27. N-acetylmuramate 6-phosphate hydro-lyase (N-acetyl-D-glucosamine 6-phosphate forming) (MNXR393_i), EC 4.2.1.126
   (R)-lactate + N-acetyl-D-glucosamine 6-phosphate <=> N-acetyl-beta-muramate 6-phosphate + H2O  (intracellular)
   Genes: M5M_07545
   KEGG R08555

28. chitobiose N-acetylglucosaminohydrolase (MNXR5635_i), EC 3.2.1.52
   N,N'-diacetylchitobiose + H2O <=> 2 N-acetyl-D-glucosamine  (intracellular)
   Genes: M5M_01175 or M5M_04355 or M5M_07760
   KEGG R00022, R06141

29. D-Mannitol:NAD+ 2-oxidoreductase (MNXR35573_i), EC 3.2.1.14
   H2O + chitin <=> N-acetyl-D-glucosamine + chitin  (intracellular)
   Genes: M5M_02790 or M5M_02795 or M5M_06305 or M5M_06320 or M5M_06770
   KEGG R01206, R06081

30. [1,4-(N-Acetyl-beta-D-glucosaminyl)]n glycanohydrolase (MNXR35709_i), EC 3.2.1.14
   H2O + chitin <=> N-acetyl-D-glucosaminide + chitin  (intracellular)
   Genes: M5M_02790 or M5M_02795 or M5M_06305 or M5M_06320 or M5M_06770
   KEGG R02334, R06082

31. alpha-L-arabinan arabinofuranohydrolase (MNXR14886_i), EC 3.2.1.55
   H2O + Arabinan <=> L-arabinopyranose + Arabinan  (intracellular)
   Genes: M5M_16610
   KEGG R01762